SRR9220047.asm1 (Gibbons-Lab/2021_microbiome_course_data): Terpenoid backbone biosynthesis
Organism: an organism or community that the file does not name
3 reactions and 2 genes.
The model file names no subsystems; reactions are grouped by the subsystem or pathway that their identifiers have in BiGG, VMH, KEGG or MetaCyc, so a group may be only a fragment of its pathway.

reaction | equation | compartment | EC | gene rule | PMID
GGTT: Geranylgeranyltranstransferase | Geranylgeranyl diphosphate + Isopentenyl diphosphate -> All trans Pentaprenyl diphosphate + Diphosphate | cytosol | 2.5.1.81 | k141_178_36 or k141_192_19 | -
PPTT: Trans pentaprenyltranstransferase | Isopentenyl diphosphate + All trans Pentaprenyl diphosphate -> All trans Hexaprenyl diphosphate + Diphosphate | cytosol | 2.5.1.- | k141_192_19 | -
MECDPDH4E | 2-C-methyl-D-erythritol 2,4-cyclodiphosphate + Reduced ferredoxin + H+ <-> Oxidized ferredoxin + 1-hydroxy-2-methyl-2-(E)-butenyl 4-diphosphate + H2O | cytosol | - | - | -

Genes: k141_178_36, k141_192_19